SRR9274664.asm1 (Gibbons-Lab/2021_microbiome_course_data): Other Amino Acid Metabolism
Organism: an organism or community that the file does not name
3 reactions and 3 genes.
The model file names no subsystems; reactions are grouped by the subsystem or pathway that their identifiers have in BiGG, VMH, KEGG or MetaCyc, so a group may be only a fragment of its pathway.

- Acetamide + H2O -> Acetate + Ammonium in the cytosol. Amidase (EC 3.5.1.4), encoded by k141_16_384.
- Choline + NAD+ -> Betaine aldehyde + H+ + NADH in the cytosol. Choline dehydrogenase (EC 1.1.1.1), encoded by k141_16_183 or k141_9_516.
- H+ + Ammonium hydroxide <-> H2O + Ammonium in the cytosol. NH4OH dissociation, no gene assigned.